One subsystem of bin15_IDBA_re-assembly_contigs.fa_assembly.RAST.mdl (vicru93/Community-scale-metabolic-modelling-in-AD), a genome-scale metabolic model of an organism or community that the file does not name: 9 reactions and 2 genes.
The model file names no subsystems; reactions are grouped by the subsystem or pathway that their identifiers have in BiGG, VMH, KEGG or MetaCyc, so a group may be only a fragment of its pathway.

- 2-Oxoglutarate + L-Tyrosine <=> L-Glutamate + p-hydroxyphenylpyruvate in the cytosol. L-Tyrosine:2-oxoglutarate aminotransferase (EC 2.6.1.5, 2.6.1.1, 2.6.1.57, 2.6.1.9), encoded by bin15_IDBA_re-assembly_contigs.fa_assembly.RAST.CDS.553 and bin15_IDBA_re-assembly_contigs.fa_assembly.RAST.CDS.553_mRNA. Rhea 15096; KEGG R00734; MetaNetX MNXR105000.
- 4-Hydroxybenzoate + Farnesylfarnesylgeraniol => 3-Octaprenyl-4-hydroxybenzoate + PPi + H+ in the cytosol. all-trans-octaprenyl-diphosphate:4-hydroxybenzoate 3-octaprenyltransferase (EC 2.5.1.-, 2.5.1.39), no gene assigned. Rhea 27783, 27785; KEGG R05615; MetaNetX MNXR100566.
- H+ + 3-Octaprenyl-4-hydroxybenzoate => CO2 + 2-Octaprenylphenol in the cytosol. 3-octaprenyl-4-hydroxybenzoate carboxy-lyase (EC 4.1.1.-), no gene assigned. Rhea 27779, 27781; KEGG R04986; MetaNetX MNXR102201.
- Chorismate => Isochorismate in the cytosol. Chorismate hydroxymutase (EC 5.4.99.6, 5.4.4.2), no gene assigned. Rhea 18988; KEGG R01717; MetaNetX MNXR100784.
- Isochorismate + 2-Oxoglutarate + H+ => CO2 + 2-Succinyl-5-enolpyruvyl-6-hydroxy-3-cyclohexene-1-carboxylate in the cytosol. 2-succinyl-5-enolpyruvyl-6-hydroxy-3-cyclohexene-1-carboxylate synthase (EC 2.2.1.9), no gene assigned. Rhea 25594, 25596; KEGG R08165; MetaNetX MNXR115179, MNXR104329.
- 2-Succinyl-5-enolpyruvyl-6-hydroxy-3-cyclohexene-1-carboxylate => SHCHC + Pyruvate in the cytosol. 2-succinyl-6-hydroxy-2,4-cyclohexadiene-1-carboxylate synthase (EC 4.2.99.20), no gene assigned. Rhea 25600, 25598; KEGG R08166; MetaNetX MNXR122756, MNXR111742.
- SHCHC => H2O + Succinylbenzoate in the cytosol. (1R,6R)-6-hydroxy-2-succinylcyclohexa-2,4-diene-1-carboxylate hydrolyase (2-succinylbenzoate-forming) (EC 4.2.1.113), no gene assigned. Rhea 10197, 10199; KEGG R04031; MetaNetX MNXR108605.
- Succinylbenzoate + ATP + CoA => PPi + AMP + H+ + Succinylbenzoyl-CoA in the cytosol. O-Succinylbenzoate:CoA ligase (AMP-forming) (EC 6.2.1.26), no gene assigned. Rhea 17012, 17010; KEGG R04030; MetaNetX MNXR104612, MNXR142014.
- S-Adenosyl-L-methionine + 2-Octaprenyl-6-hydroxyphenol => S-Adenosyl-homocysteine + H+ + 2-Octaprenyl-6-methoxyphenol in the cytosol. S-adenosyl-L-methionine:3-(all-trans-octaprenyl)benzene-1,2-diol 2-O-methyltransferase (EC 2.1.1.222), no gene assigned. Rhea 27773, 27771; KEGG R04988; MetaNetX MNXR102170.

Genes: bin15_IDBA_re-assembly_contigs.fa_assembly.RAST.CDS.553, bin15_IDBA_re-assembly_contigs.fa_assembly.RAST.CDS.553_mRNA

Subsystem: Ubiquinone and other terpenoid-quinone biosynthesis